One subsystem of Lactobacillus acetotolerans strain UBA4926 (Tjmoutinho/Lactobacillus), a genome-scale metabolic model of Lactobacillus acetotolerans: 5 reactions and 4 genes.
The model file names no subsystems; reactions are grouped by the subsystem or pathway that their identifiers have in BiGG, VMH, KEGG or MetaCyc, so a group may be only a fragment of its pathway.

- ATP + Nicotinate ribonucleotide <-> PPi + Deamido-NAD in the cytosol. ATP:nicotinamide-nucleotide adenylyltransferase (EC 2.7.7.1, 2.7.7.18), encoded by 1600_._14_._peg_._49 or 1600_._14_._peg_._49.
- PPi + Nicotinate ribonucleotide <-> PRPP + Niacin in the cytosol. Nicotinate D-ribonucleotide:diphosphate phosphoribosyltransferase (EC 2.4.2.11), encoded by 1600_._14_._peg_._268.
- ATP + N-Ribosylnicotinamide <-> ADP + H+ + Nicotinamide ribonucleotide in the cytosol. ATP:N-ribosylnicotinamide 5'-phosphotransferase (EC 2.7.1.22), encoded by 1600_._14_._peg_._1366.
- ATP + Nicotinamide ribonucleotide <-> NAD + PPi in the cytosol. ATP:nicotinamide-nucleotide adenylyltransferase (EC 2.7.7.1, 2.7.7.18), encoded by 1600_._14_._peg_._49.
- ATP + NAD <-> NADP + ADP + H+ in the cytosol. ATP:NAD+ 2'-phosphotransferase (EC 2.7.1.23), encoded by 1600_._14_._peg_._1463.

Subsystem: Nicotinate and nicotinamide metabolism